One subsystem of KBase model GCF_000246855.1, a genome-scale metabolic model of Niastella koreensis GR20-10: 12 reactions and 16 genes.
The model file names no subsystems; reactions are grouped by the subsystem or pathway that their identifiers have in BiGG, VMH, KEGG or MetaCyc, so a group may be only a fragment of its pathway.

1. hydrogenase (ubiquinone-8: 2 protons), EC 1.18.99.1
   2 H+ [cytosol] + H2 [cytosol] + Ubiquinone-8 [cytosol] → 2 H+ [extracellular space] + Ubiquinol-8 [cytosol]
   Genes: (NIAKO_RS06205 and NIAKO_RS06210) or (NIAKO_RS31230 and NIAKO_RS06200)

2. succinate dehyrdogenase
   FADH2 + Ubiquinone-8 → FAD + H+ + Ubiquinol-8  (cytosol)
   Genes: NIAKO_RS04370 and NIAKO_RS04365

3. quinone reductase, EC 1.6.5.2, 1.6.5.3
   NADH + H+ + 2-Demethylmenaquinone 8 → NAD + 2-Demethylmenaquinol 8  (cytosol)
   Genes: NIAKO_RS01060 and NIAKO_RS30485

4. NAD(P) transhydrogenase, EC 1.6.1.1
   NADH [cytosol] + NADP [cytosol] + 2 H+ [extracellular space] ⇌ NAD [cytosol] + NADPH [cytosol] + 2 H+ [cytosol]
   Genes: NIAKO_RS22505 and NIAKO_RS22510 and NIAKO_RS22515

5. lactate oxidation, EC 1.1.2.3
   L-Lactate + Ubiquinone-8 → Pyruvate + Ubiquinol-8  (cytosol)
   Genes: NIAKO_RS08265

6. Nitrate reductase (Ubiquinol-8), EC 1.7.99.4
   2 H+ [cytosol] + Nitrate [cytosol] + Ubiquinol-8 [cytosol] → H2O [cytosol] + 2 H+ [extracellular space] + Nitrite [cytosol] + Ubiquinone-8 [cytosol]
   Genes: NIAKO_RS26140

7. Nitrate reductase (Menaquinol-8)
   2 H+ [cytosol] + Nitrate [cytosol] + Menaquinol 8 [cytosol] ⇌ H2O [cytosol] + 2 H+ [extracellular space] + Nitrite [cytosol] + Menaquinone 8 [cytosol]
   Genes: NIAKO_RS26160 or NIAKO_RS26140

8. NADH dehydrogenase (menaquinone-8 & 0 protons), EC 1.6.5.3
   NADH + H+ + Menaquinone 8 → NAD + Menaquinol 8  (cytosol)
   Genes: NIAKO_RS01060 and NIAKO_RS30485

9. cytochrome oxidase bd (menaquinol-8: 2 protons)
   0.5 O2 [cytosol] + 2 H+ [cytosol] + Menaquinol 8 [cytosol] → H2O [cytosol] + 2 H+ [extracellular space] + Menaquinone 8 [cytosol]
   Genes: NIAKO_RS31230 or NIAKO_RS31235 or NIAKO_RS04360

10. L-Lactate dehydrogenase (menaquinone), EC 1.1.2.3
   L-Lactate + Menaquinone 8 → Pyruvate + Menaquinol 8  (cytosol)
   Genes: NIAKO_RS08265

11. Hydrogenase (menaquinone8: 2 protons), EC 1.18.99.1
   2 H+ [cytosol] + H2 [cytosol] + Menaquinone 8 [cytosol] → 2 H+ [extracellular space] + Menaquinol 8 [cytosol]
   Genes: NIAKO_RS06205 and NIAKO_RS06210

12. Hydrogenase (Demethylmenaquinone-8: 2 protons), EC 1.18.99.1
   2 H+ [cytosol] + H2 [cytosol] + 2-Demethylmenaquinone 8 [cytosol] → 2 H+ [extracellular space] + 2-Demethylmenaquinol 8 [cytosol]
   Genes: NIAKO_RS06205 and NIAKO_RS06210

Genes: NIAKO_RS06205, NIAKO_RS06210, NIAKO_RS31230, NIAKO_RS06200, NIAKO_RS04370, NIAKO_RS04365, NIAKO_RS01060, NIAKO_RS30485, NIAKO_RS22505, NIAKO_RS22510, NIAKO_RS22515, NIAKO_RS08265, NIAKO_RS26160, NIAKO_RS26140, NIAKO_RS31235, NIAKO_RS04360

Subsystem: Oxidative Phosphorylation